One subsystem of Gut microbiome atlas model msp_0347, a genome-scale metabolic model of Clostridium paraputrificum (metagenomic species pangenome msp_0347): 12 reactions.
The model file names no subsystems; reactions are grouped by the subsystem or pathway that their identifiers have in BiGG, VMH, KEGG or MetaCyc, so a group may be only a fragment of its pathway.

- NADH + CO2 + 2-Oxobutyrate <=> NAD + D-erythro-3-Methylmalate in the cytosol. rxn00735 (EC 1.1.1.85), no gene assigned.
- H2O + Citraconate <=> D-erythro-3-Methylmalate in the cytosol. rxn02751, no gene assigned.
- H2O + Acetyl-CoA + 3-Methyl-2-oxobutanoate => CoA + H+ + 2-Isopropylmalate in the cytosol. 3-Carboxy-3-hydroxy-4-methylpentanoate 3-methyl-2-oxobutanoate-lyase (EC 2.3.3.13, 4.1.3.12), no gene assigned.
- 2-Isopropylmalate <=> H2O + 2-Isopropylmaleate in the cytosol. 2-Isopropylmalate hydro-lyase (EC 4.2.1.33), no gene assigned.
- 3-Isopropylmalate <=> H2O + 2-Isopropylmaleate in the cytosol. 3-Isopropylmalate hydro-lyase (EC 4.2.1.33), no gene assigned.
- D-Citramalate <=> H2O + Citraconate in the cytosol. (R)-2-Methylmalate hydro-lyase (EC 4.2.1.35), no gene assigned.
- NAD + 3-Isopropylmalate <=> NADH + H+ + 2-isopropyl-3-oxosuccinate in the cytosol. 3-Isopropylmalate:NAD+ oxidoreductase (EC 1.1.1.85), no gene assigned.
- NADPH + H+ + 2-Oxo-3-hydroxyisovalerate => NADP + 2,3-Dihydroxy-isovalerate in the cytosol. (R)-2,3-Dihydroxy-3-methylbutanoate:NADP+ oxidoreductase (EC 1.1.1.86), no gene assigned.
- Pyruvate + H+ + 2-Oxobutyrate => CO2 + 2-Aceto-2-hydroxybutanoate in the cytosol. 2-aceto-2-hydroxybutanoate synthase (EC 4.1.3.18), no gene assigned.
- 2-Aceto-2-hydroxybutanoate <=> (R)-3-Hydroxy-3-methyl-2-oxopentanoate in the cytosol. (S)-2-Aceto-2-hydroxybutanoate:NADP+ oxidoreductase (isomerizing) (EC 1.1.1.86, 5.4.99.3), no gene assigned.
- NADPH + H+ + (R)-3-Hydroxy-3-methyl-2-oxopentanoate => NADP + 2,3-Dihydroxy-3-methylvalerate in the cytosol. (R)-2,3-Dihydroxy-3-methylpentanoate:NADP+ oxidoreductase (EC 1.1.1.86), no gene assigned.
- 2,3-Dihydroxy-3-methylvalerate => H2O + 3MOP in the cytosol. (R)-2,3-Dihydroxy-3-methylpentanoate hydro-lyase (EC 4.2.1.9), no gene assigned.

Subsystem: Valine, leucine and isoleucine biosynthesis